Phenylalanine metabolism in Fusobacterium periodonticum
Subsystem of 860.19 (emmamglass/Bacterial_Pathogens_GENRE_Database), a genome-scale metabolic model of Fusobacterium periodonticum. It holds 7 reactions and 12 genes.
The model file names no subsystems; reactions are grouped by the subsystem or pathway that their identifiers have in BiGG, VMH, KEGG or MetaCyc, so a group may be only a fragment of its pathway.
Gene identifiers with a prefix, such as nen:NCHU2750_35540, appear to be sequence matches in KEGG and can belong to other species.

- Hippurate + H2O ⇌ Benzoate + Glycine in the cytosol. N-Benzoylglycine amidohydrolase (EC 3.5.1.32), encoded by nen:NCHU2750_35540 or alf:CFBP5473_01415.
- (3S)-3-Hydroxyadipyl-CoA + NAD ⇌ 3-Oxoadipyl-CoA + NADH + H+ in the cytosol. 3-Hydroxyadipyl-Coa Dehydrogenase (EC 1.1.1.157, 1.1.1.35), encoded by fpei:C4N17_05130.
- NAD + CoA + Acetaldehyde ⇌ NADH + Acetyl-CoA + H+ in the cytosol. Acetaldehyde Dehydrogenase (Acetylating) (EC 1.2.1.10), encoded by str:Sterm_1044.
- 2-Phenylacetamide + H2O + H+ ⇌ NH3 + PACT in the cytosol. 2-phenylacetamide amidohydrolase (EC 3.5.1.4), encoded by lagg:B0E33_10030 or vei:Veis_0353.
- PACT + ATP + CoA → Phenylacetyl-CoA + PPi + AMP + 2 H+ in the cytosol. Phenylacetate-Coa Ligase (EC 6.2.1.30), encoded by dov:DSCO28_35770 or hau:Haur_0374 or dba:Dbac_1405.
- Phenylpyruvate + L-Glutamate ⇌ 2-Oxoglutarate + L-Phenylalanine in the cytosol. Phenylalanine Transaminase (EC 2.6.1.1, 2.6.1.5, 2.6.1.57), encoded by fpei:C4N17_04590 or fpei:C4N17_02610.
- Caffeoyl-CoA + S-Adenosyl-L-methionine ⇌ Feruloyl-CoA + S-Adenosyl-homocysteine + H+ in the cytosol. Caffeoyl-CoA O-methyltransferase (EC 2.1.1.104), encoded by fnu:FN0314.